Path2Models BMID000000142394: Lysine biosynthesis
Organism: Acinetobacter baumannii D1279779
15 reactions and 19 genes.
The model assigns no subsystems; reactions are grouped by the KEGG pathway of their KEGG reaction, so a group may be only a fragment of its pathway. Arrows are two-way because the pipeline did not curate directions.

reaction | equation | compartment | EC | gene rule | PMID
ATP:L-aspartate 4-phosphotransferase | ATP + L-aspartate(1-) <-> 4-phosphonato-L-aspartic acid(2-) + ADP | intracellular | 2.7.2.4 | ABD1_11180 | -
L-Aspartate-4-semialdehyde:NADP+ oxidoreductase (phosphorylating) | H(+) + 4-phosphonato-L-aspartic acid(2-) + NADPH <-> L-aspartate 4-semialdehyde + NADP(+) + phosphate | intracellular | 1.2.1.11 | ABD1_03980 | -
L-Homoserine:NAD+ oxidoreductase | H(+) + NADH(2-) + L-aspartate 4-semialdehyde <-> L-homoserine zwitterion + NAD(+) | intracellular | 1.1.1.3 | ABD1_02230 or ABD1_17030 | -
L-homoserine:NADP+ oxidoreductase | H(+) + L-aspartate 4-semialdehyde + NADPH <-> L-homoserine zwitterion + NADP(+) | intracellular | 1.1.1.3 | ABD1_02230 or ABD1_17030 | -
2,3,4,5-Tetrahydrodipicolinate:NADP+ oxidoreductase | H(+) + NADPH + (S)-2,3-dihydrodipicolinate <-> (S)-2,3,4,5-tetrahydrodipicolinate(2-) + NADP(+) | intracellular | 1.3.1.26 | ABD1_33460 | -
2,3,4,5-Tetrahydrodipicolinate:NAD+ oxidoreductase | H(+) + NADH(2-) + (S)-2,3-dihydrodipicolinate <-> (S)-2,3,4,5-tetrahydrodipicolinate(2-) + NAD(+) | intracellular | 1.3.1.26 | ABD1_33460 | -
Succinyl-CoA:2,3,4,5-tetrahydropyridine-2,6-dicarboxylate N-succinyltransferase | H2O + (S)-2,3,4,5-tetrahydrodipicolinate(2-) + succinyl-CoA(5-) <-> CoA + L-2-succinylamino-6-oxoheptanedioate(3-) | intracellular | 2.3.1.117 | ABD1_25250 | -
N-Succinyl-L-2,6-diaminoheptanedioate:2-oxoglutarate amino-transferase | L-2-succinylamino-6-oxoheptanedioate(3-) + L-glutamate <-> N-(3-carboxylatopropionyl)-LL-2,6-diaminopimelate(2-) + 2-oxoglutarate | intracellular | 2.6.1.17 | ABD1_14710 | -
N-Succinyl-LL-2,6-diaminoheptanedioate amidohydrolase | succinate(2-) + (2S,6S)-2,6-diaminopimelic acid dizwitterion <-> N-(3-carboxylatopropionyl)-LL-2,6-diaminopimelate(2-) + H2O | intracellular | 3.5.1.18 | ABD1_27530 | -
L-aspartate-4-semialdehyde hydro-lyase [adding pyruvate and cyclizing; (2S,4S)-4-hydroxy-2,3,4,5-tetrahydrodipicolinate-forming] | pyruvate + L-aspartate 4-semialdehyde <-> H(+) + H2O + (4S)-4-hydroxy-2,3,4,5-tetrahydro-(2S)-dipicolinate | intracellular | 4.3.3.-, 4.3.3.7 | ABD1_01990 or ABD1_08680 or ABD1_13320 or ABD1_33240 | -
UDP-N-acetylmuramoyl-L-alanyl-D-glutamyl-meso-2,6-diaminoheptanedioate:D-alanyl-D-alanine ligase(ADP-forming) | H(+) + UDP-N-acetylmuramoyl-L-alanyl-D-glutamyl-6-carboxy-L-lysyl-D-alanyl-D-alanine + ADP + phosphate <-> UDP-N-acetylmuramoyl-L-alanyl-D-gamma-glutamyl-meso-2,6-diaminoheptanedioate(4-) + ATP + D-alanyl-D-alanine | intracellular | 6.3.2.10, 6.3.2.15 | ABD1_30850 | -
UDP-N-acetylmuramoyl-L-alanyl-D-glutamate:(L)-meso-2,6-diaminoheptanedioate gamma-ligase (ADP-forming) | H(+) + UDP-N-acetylmuramoyl-L-alanyl-D-gamma-glutamyl-meso-2,6-diaminoheptanedioate(4-) + ADP + phosphate <-> ATP + meso-2,6-diaminopimelic acid dizwitterion + UDP-N-acetylmuramoyl-L-alanyl-D-glutamate(4-) | intracellular | 6.3.2.13 | ABD1_30860 | -
LL-2,6-Diaminoheptanedioate 2-epimerase | (2S,6S)-2,6-diaminopimelic acid dizwitterion <-> meso-2,6-diaminopimelic acid dizwitterion | intracellular | 5.1.1.7 | ABD1_25840 | -
meso-2,6-diaminoheptanedioate carboxy-lyase (L-lysine-forming) | H(+) + meso-2,6-diaminopimelic acid dizwitterion <-> CO(2) + L-lysinium(1+) | intracellular | 4.1.1.20 | ABD1_01100 or ABD1_25850 | -
2-Hydroxybutane-1,2,4-tricarboxylate hydro-lyase | H2O + but-1-ene-1,2,4-tricarboxylate <-> (2R)-homocitrate | intracellular | 4.2.1.114, 4.2.1.36, 4.2.1.79 | ABD1_00780 or ABD1_05220 | -

Genes: ABD1_11180, ABD1_03980, ABD1_02230, ABD1_17030, ABD1_30850, ABD1_01990, ABD1_08680, ABD1_13320, ABD1_33240, ABD1_33460, ABD1_25250, ABD1_14710, ABD1_27530, ABD1_25840, ABD1_01100, ABD1_25850, ABD1_30860, ABD1_00780, ABD1_05220